photorespiration II in an organism or community that the file does not name
Subsystem of CC (cumbof/muODE), a genome-scale metabolic model of an organism or community that the file does not name. It holds 7 reactions and 5 genes.

- NAD + Glycolate => H+ + Glyoxalate + NADH in the cytosol. Glycolate:NAD+ oxidoreductase (EC 1.1.1.26), encoded by CP102277_1_2264.
- NAD + Glycerate <=> H+ + NADH + Hydroxypyruvate in the cytosol. D-Glycerate:NAD+ 2-oxidoreductase (EC 1.1.1.26), encoded by CP102277_1_2264.
- ATP + Glycerate => H+ + ADP + 2-Phospho-D-glycerate in the cytosol. ATP:(R)-glycerate 2-phosphotransferase (EC 2.7.1.165), encoded by CP102277_1_982.
- 2-Phospho-D-glycerate <=> 3-Phosphoglycerate in the cytosol. 2-Phospho-D-glycerate 2,3-phosphomutase (EC 5.4.2.12), encoded by CP102277_1_1323.
- H2O + Glycine + 5-10-Methylenetetrahydrofolate <=> L-Serine + Tetrahydrofolate in the cytosol. 5,10-Methylenetetrahydrofolate:glycine hydroxymethyltransferase (EC 2.1.2.1), encoded by CP102277_1_802.
- L-Serine + H4MPT => H2O + Glycine + 5,10-Methylenetetrahydromethanopterin in the cytosol. 5,10-methylenetetrahydromethanopterin:glycine hydroxymethyltransferase (EC 2.1.2.1), encoded by CP102277_1_802. Closed in the default model.
- NAD + Glycine + Tetrahydrofolate => CO2 + NADH + NH3 + 5-10-Methylenetetrahydrofolate in the cytosol. glycine synthase (EC 1.4.4.2), encoded by CP102277_1_805.